iIT341_20260219_9430 (ranaabarghout/kinGEMs): Exchange and demand reactions
Organism: Helicobacter pylori 26695
146 reactions.

Boundary reactions, extracellular space, leaves the system: Pimelate; L-Phenylalanine; Protoheme; Phosphate; Fe2+; Iron (Fe3+); Formate; Fumarate; D-Galactose; D-Glucose; L-Glutamine; L-Glutamate; Glycine; Guanosine; Guanine; Hydrogen; Carbonic acid; H2O; H+; L-Histidine; Hypoxanthine; L-Isoleucine; L-Lactate; L-Leucine; L-Lysine; L-Methionine; Sodium; Ammonium; Nickel; NMN; Nitrite; Nitrate; Nitric oxide; Ornithine; Orotate; L-Proline; D-Serine; L-Serine; Sulfate; Succinate; Thiamin; L-Threonine; Thymidine; L-Tryptophan; L-Tyrosine; Uracil; Urea; Uridine; L-Valine; Xanthine; Ethanol; Acrylamide; Acetate; Acetoacetate; Acetaldehyde; Acetamide; Adenine; Adenosine; 2-Oxoglutarate; D-Alanine; L-Arginine; L-Asparagine; Citrate; CO2; L-Cysteine; Cytidine; Deoxyadenosine; Deoxycytidine; Deoxyuridine.
Boundary reactions, extracellular space, closed by default: O2; L-Phenylalanine; Formate; Fumarate; D-Galactose; D-Glucose; L-Glutamine; L-Glutamate; Glycine; Guanosine; Guanine; Hydrogen; Carbonic acid; H2O; Hypoxanthine; L-Lactate; L-Lysine; L-Malate; Sodium; Nickel; NMN; Nitrite; Nitrate; Nitric oxide; Ornithine; Orotate; L-Proline; Pyruvate; D-Serine; L-Serine; Succinate; L-Threonine; Thymidine; L-Tryptophan; L-Tyrosine; Uracil; Urea; Uridine; Xanthine; Ethanol; Acrylamide; Acetate; Acetoacetate; Acetaldehyde; Acetamide; Adenine; Adenosine; 2-Oxoglutarate; L-Asparagine; L-Aspartate; Citrate; CO2; L-Cysteine; Cytidine; Deoxyadenosine; Deoxycytidine; Deoxyuridine.
Boundary reactions, extracellular space, enters the system: Pimelate; Protoheme; Phosphate; Fe2+; Iron (Fe3+); H+; L-Histidine; L-Isoleucine; L-Leucine; L-Methionine; Ammonium; O2; Sulfate; Thiamin; L-Valine; D-Alanine; L-Alanine; L-Arginine.
Boundary reactions, cytosol, enters the system: S-Adenosyl-L-homocysteine; S-Adenosyl-4-methylthio-2-oxobutanoate.